Cardiolipin Biosynthesis CL(18:0/18:1(11Z)/18:2(9Z,12Z)/18:3(9Z,12Z,15Z)) (SMP0081363, PW082379)

Organism: Arabidopsis thaliana
Category: Metabolite Pathway / Metabolic

Description
Cardiolipin (CL) is an important component of the inner mitochondrial membrane, and it is essential for the optimal function of numerous enzymes that are involved in mitochondrial energy metabolism (Wikipedia). Cardiolipin biosynthesis occurs mainly in the mitochondria. All membrane-localized enzymes are coloured dark green in the image. First, dihydroxyacetone phosphate (or glycerone phosphate) from glycolysis is used by the chloroplastic enzyme glycerol-3-phosphate dehydrogenase [NAD(+)] to synthesize sn-glycerol 3-phosphate. Second, the mitochondrial enzyme glycerol-3-phosphate acyltransferase esterifies an acyl-group to the sn-1 position of sn-glycerol 3-phosphate to form 1-acyl-sn-glycerol 3-phosphate (lysophosphatidic acid or LPA). Third, the enzyme 1-acyl-sn-glycerol-3-phosphate acyltransferase converts LPA into phosphatidic acid (PA or 1,2-diacyl-sn-glycerol 3-phosphate) by esterifying an acyl-group to the sn-2 position of the glycerol backbone. PA is then transferred to the inner mitochondrial membrane to continue cardiolipin synthesis. Fourth, magnesium-dependent phosphatidate cytidylyltransferase catalyzes the conversion of PA into CDP-diacylglycerol. Fifth, CDP-diacylglycerol--glycerol-3-phosphate 3-phosphatidyltransferase synthesizes phosphatidylglycerophosphate (PGP). Sixth, phosphatidylglycerophosphatase and protein-tyrosine phosphatase dephosphorylates PGP to form phosphatidylglycerol (PG). Last, cardiolipin synthase catalyzes the synthesis of cardiolipin by transferring a phosphatidyl group from a second CDP-diacylglycerol to PG. It requires a divalent metal cation cofactor.

Proteins
Cardiolipin synthase (CMP-forming), mitochondrial (CLS, Q93YW7); Phosphatidate cytidylyltransferase 1 (CDS1, O04928); 1-acyl-sn-glycerol-3-phosphate acyltransferase 3 (LPAT3, Q9SYC8); Putative dual specificity protein phosphatase DSP8 (AT2G35680, Q9ZQP1); glycerol-3-phosphate acyltransferase 1 (GPAT1, Q9SHJ5); CDP-diacylglycerol--glycerol-3-phosphate 3-phosphatidyltransferase 1, chloroplastic (PGP1, O80952); Glycerol-3-phosphate dehydrogenase [NAD(+)] 1, chloroplastic (DHAPRD, Q9SCX9)

Metabolites
CDP-DG(18:0/18:1(11Z)); CDP-DG(18:2(9Z,12Z)/18:3(9Z,12Z,15Z)); CL(18:0/18:1(11Z)/18:2(9Z,12Z)/18:3(9Z,12Z,15Z)); Coenzyme A; Cytidine monophosphate; Cytidine triphosphate; Dihydroxyacetone phosphate; Glycerol 3-phosphate; Hydrogen Ion; LPA(18:0/0:0); NAD; NADH; PA(18:0/18:1(11Z)); PG(18:0/18:1(11Z)); PGP(18:0/18:1(11Z)); Phosphate; Pyrophosphate; Stearoyl-CoA; Water; cis-Vaccenoyl-CoA

Reactions and transport
1. NADH + Dihydroxyacetone phosphate + Hydrogen Ion => NAD + Glycerol 3-phosphate; enzyme: Glycerol-3-phosphate dehydrogenase [NAD(+)], chloroplastic (DHAPRD)
2. Stearoyl-CoA + Glycerol 3-phosphate => Coenzyme A + LPA(18:0/0:0); enzyme: glycerol-3-phosphate acyltransferase 1 (GPAT1)
3. LPA(18:0/0:0) + cis-Vaccenoyl-CoA => Coenzyme A + PA(18:0/18:1(11Z)); enzyme: 1-acyl-sn-glycerol-3-phosphate acyltransferase 3 (LPAT3)
4. Transport: PA(18:0/18:1(11Z)) [Mitochondrial Outer Membrane] => PA(18:0/18:1(11Z)) [Mitochondrial Inner Membrane]
5. Cytidine triphosphate + PA(18:0/18:1(11Z)) => CDP-DG(18:0/18:1(11Z)) + Pyrophosphate; enzyme: Phosphatidate cytidylyltransferase 1 (CDS1); EC 2.7.7.41
6. CDP-DG(18:0/18:1(11Z)) + Glycerol 3-phosphate => Cytidine monophosphate + PGP(18:0/18:1(11Z)); enzyme: CDP-diacylglycerol--glycerol-3-phosphate 3-phosphatidyltransferase 1, chloroplastic (PGP1); EC 2.7.8.5
7. Water + PGP(18:0/18:1(11Z)) => PG(18:0/18:1(11Z)) + Phosphate; enzyme: Putative dual specificity protein phosphatase DSP8 (AT2G35680)
8. PG(18:0/18:1(11Z)) + CDP-DG(18:2(9Z,12Z)/18:3(9Z,12Z,15Z)) => Cytidine monophosphate + CL(18:0/18:1(11Z)/18:2(9Z,12Z)/18:3(9Z,12Z,15Z)); enzyme: Cardiolipin synthase (CMP-forming), mitochondrial (CLS)

Linked pathways
Glycolysis via Dihydroxyacetone phosphate

References
PMID 22409430, PMID 22303259, PMID 9628582, PMID 27862469, PMID 14593172, PMID 12897259, PMID 11130712, PMID 14993207, PMID 9085581, PMID 12068104, PMID 10617197